Nicotinate and nicotinamide metabolism - Campylobacter jejuni subsp. jejuni MTVDSCj20
KEGG pathway cjv00760
Organism: Campylobacter jejuni subsp. jejuni MTVDSCj20 (Prokaryotes > Bacteria > Campylobacterota > Campylobacter)
Derived from the reference map by orthology, which does not show that the pathway is active here.
Class: Metabolism > Metabolism of cofactors and vitamins

Reactions
  Nicotinate D-ribonucleotide <=> Deamino-NAD+. ATP + Nicotinate D-ribonucleotide <=> Diphosphate + Deamino-NAD+ (R03005, EC 2.7.7.18). Catalysed by nicotinate-nucleotide adenylyltransferase: nadD (MTVDSCj20_1380).
  Deamino-NAD+ => NAD+. ATP + Deamino-NAD+ + Ammonia <=> AMP + Diphosphate + NAD+ (R00189, EC 6.3.1.5). Catalysed by NAD+ synthase: nadE (MTVDSCj20_0819).
  Nicotinate D-ribonucleotide <=> Nicotinate. Nicotinate D-ribonucleotide + Diphosphate + ADP + Orthophosphate <=> Nicotinate + 5-Phospho-alpha-D-ribose 1-diphosphate + ATP + H2O + H+ (R01724, EC 6.3.4.21). Catalysed by nicotinate phosphoribosyltransferase: pncB (MTVDSCj20_0208).
  Nicotinate D-ribonucleotide => Nicotinate D-ribonucleoside. Nicotinate D-ribonucleotide + H2O <=> Nicotinate D-ribonucleoside + Orthophosphate (R03346, EC 3.1.3.5). Catalysed by 5'/3'-nucleotidase: surE (MTVDSCj20_0266).
  Nicotinamide D-ribonucleotide <=> NAD+. ATP + Nicotinamide D-ribonucleotide <=> Diphosphate + NAD+ (R00137, EC 2.7.7.18). Catalysed by nicotinate-nucleotide adenylyltransferase: nadD.
  NAD+ => NADP+. ATP + NAD+ <=> ADP + NADP+ (R00104, EC 2.7.1.23). Catalysed by NAD+ kinase: ppnK (MTVDSCj20_0658).
  NAD+ => Nicotinamide. NAD+ + Histone N6-acetyl-L-lysine + H2O <=> Nicotinamide + Histone-L-lysine + O-Acetyl-ADP-ribose + H+ (R10633, EC 2.3.1.286). Catalysed by NAD-dependent protein deacetylase/lipoamidase: npdA (MTVDSCj20_1056).
  NAD+ => Nicotinamide. NAD+ + Protein N6-acetyl-L-lysine + H2O <=> Nicotinamide + Protein lysine + O-Acetyl-ADP-ribose + H+ (R10634, EC 2.3.1.286). Catalysed by NAD-dependent protein deacetylase/lipoamidase: npdA.
  Nicotinamide D-ribonucleotide => Nicotinate D-ribonucleotide. Nicotinamide D-ribonucleotide + H2O <=> Nicotinate D-ribonucleotide + Ammonia (R02322, EC 3.5.1.42). Catalysed by nicotinamide-nucleotide amidase: cinA (MTVDSCj20_1067).
  Nicotinamide D-ribonucleotide => Nicotinamide-beta-riboside. Nicotinamide D-ribonucleotide + H2O <=> Nicotinamide-beta-riboside + Orthophosphate (R02323, EC 3.1.3.5). Catalysed by 5'/3'-nucleotidase: surE.
